Pathway: 2-Oxocarboxylic acid metabolism - Desulfolutivibrio sulfoxidireducens
KEGG pathway dsx01210
Organism: Desulfolutivibrio sulfoxidireducens (Prokaryotes > Bacteria > Thermodesulfobacteriota > Desulfolutivibrio)
The steps and any description are KEGG's general ones. This genome's genes are matched to them by orthology.
Class: Pathway map

2-Oxocarboxylic acids, also called 2-oxo acids and alpha-keto acids, are the most elementary set of metabolites that includes pyruvate (2-oxopropanoate), 2-oxobutanoate, oxaloacetate (2-oxosuccinate) and 2-oxoglutarate. This diagram illustrates the architecture of chain extension and modification reaction modules for 2-oxocarboxylic acids. The chain extension module RM001 is a tricarboxylic pathway where acetyl-CoA derived carbon is used to extend the chain length by one. The chain modification modules RM002 (including RM032) and RM033, together with a reductive amination step (RC00006 or RC00036), generate basic and branched-chain amino acids, respectively. The modification module RM030 is used in the biosynthesis of glucosinolates, a class of plant secondary metabolites, for conversion to oxime followed by addition of thio-glucose moiety. Furthermore, the chain extension from 2-oxoadipate to 2-oxosuberate is followed by coenzyme B biosynthesis in methonogenic archaea.

Valine/isoleucine biosynthesis, pyruvate => valine / 2-oxobutanoate => isoleucine (module M00019, complete in this genome):
(1) Pyruvate => (S)-2-Acetolactate. (S)-2-Acetolactate + CO2 <=> 2 Pyruvate (R00226, EC 2.2.1.6). Catalysed by acetolactate synthase I/II/III large subunit: ilvB (GD604_05725), ilvB (GD604_08035), GD604_09530; acetolactate synthase I/III small subunit: ilvN (GD604_08040).
(2) (S)-2-Acetolactate <=> 3-Hydroxy-3-methyl-2-oxobutanoic acid (R05071, EC 1.1.1.86). Catalysed by ketol-acid reductoisomerase: ilvC (GD604_08045).
(3) 3-Hydroxy-3-methyl-2-oxobutanoic acid => (R)-2,3-Dihydroxy-3-methylbutanoate. (R)-2,3-Dihydroxy-3-methylbutanoate + NADP+ <=> 3-Hydroxy-3-methyl-2-oxobutanoic acid + NADPH + H+ (R04440, EC 1.1.1.86). Catalysed by ketol-acid reductoisomerase: ilvC.
* Alternative to steps 2-3: (S)-2-Acetolactate => (R)-2,3-Dihydroxy-3-methylbutanoate. (R)-2,3-Dihydroxy-3-methylbutanoate + NADP+ <=> (S)-2-Acetolactate + NADPH + H+ (R04439, EC 1.1.1.86). Catalysed by ketol-acid reductoisomerase: ilvC.
(4) (R)-2,3-Dihydroxy-3-methylbutanoate => 3-Methyl-2-oxobutanoic acid. (R)-2,3-Dihydroxy-3-methylbutanoate <=> 3-Methyl-2-oxobutanoic acid + H2O (R04441, EC 4.2.1.9). Catalysed by dihydroxy-acid dehydratase: ilvD (GD604_00295).
(5) 3-Methyl-2-oxobutanoic acid <=> L-Valine. L-Valine + 2-Oxoglutarate <=> 3-Methyl-2-oxobutanoic acid + L-Glutamate (R01214, EC 2.6.1.42). Catalysed by branched-chain amino acid aminotransferase: GD604_11695.
(6) New starting compound: 2-Oxobutanoate => (S)-2-Aceto-2-hydroxybutanoate. Pyruvate + 2-Oxobutanoate <=> (S)-2-Aceto-2-hydroxybutanoate + CO2 (R08648, EC 2.2.1.6). Catalysed by acetolactate synthase I/II/III large subunit: ilvB, GD604_09530; acetolactate synthase I/III small subunit: ilvN.
(7) (S)-2-Aceto-2-hydroxybutanoate <=> (R)-3-Hydroxy-3-methyl-2-oxopentanoate (R05069, EC 1.1.1.86). Catalysed by ketol-acid reductoisomerase: ilvC.
(8) (R)-3-Hydroxy-3-methyl-2-oxopentanoate => (R)-2,3-Dihydroxy-3-methylpentanoate. (R)-2,3-Dihydroxy-3-methylpentanoate + NADP+ <=> (R)-3-Hydroxy-3-methyl-2-oxopentanoate + NADPH + H+ (R05068, EC 1.1.1.86). Catalysed by ketol-acid reductoisomerase: ilvC.
(9) (R)-2,3-Dihydroxy-3-methylpentanoate => (S)-3-Methyl-2-oxopentanoic acid. (R)-2,3-Dihydroxy-3-methylpentanoate <=> (S)-3-Methyl-2-oxopentanoic acid + H2O (R05070, EC 4.2.1.9). Catalysed by dihydroxy-acid dehydratase: ilvD.
(10) (S)-3-Methyl-2-oxopentanoic acid <=> L-Isoleucine. L-Isoleucine + 2-Oxoglutarate <=> (S)-3-Methyl-2-oxopentanoic acid + L-Glutamate (R02199, EC 2.6.1.42). Catalysed by branched-chain amino acid aminotransferase: GD604_11695.

Citrate cycle, first carbon oxidation, oxaloacetate => 2-oxoglutarate (module M00010, complete in this genome):
(1) Oxaloacetate + Acetyl-CoA => Citrate. Citrate + CoA <=> Acetyl-CoA + H2O + Oxaloacetate (R00351, EC 2.3.3.1). Catalysed by citrate synthase: GD604_03795, gltA (GD604_04985).
(2) Citrate => Isocitrate. Citrate <=> cis-Aconitate + H2O (R01325, EC 4.2.1.3). Catalysed by aconitate hydratase: GD604_15365. Then: Isocitrate <=> cis-Aconitate + H2O (R01900, EC 4.2.1.3). Catalysed by aconitate hydratase: GD604_15365. Alternatively: Citrate <=> Isocitrate (R01324, EC 4.2.1.3). Catalysed by aconitate hydratase: GD604_15365.
(3) Isocitrate => 2-Oxoglutarate. Isocitrate + NADP+ <=> Oxalosuccinate + NADPH + H+ (R01899, EC 1.1.1.42). Catalysed by isocitrate dehydrogenase: GD604_07750. Then: Oxalosuccinate <=> 2-Oxoglutarate + CO2 (R00268, EC 1.1.1.42). Catalysed by isocitrate dehydrogenase: GD604_07750. Alternatively: Isocitrate + NADP+ <=> 2-Oxoglutarate + CO2 + NADPH + H+ (R00267, EC 1.1.1.42). Catalysed by isocitrate dehydrogenase: GD604_07750.

Ornithine biosynthesis, glutamate => ornithine (module M00028, complete in this genome):
(1) L-Glutamate => N-Acetyl-L-glutamate. Acetyl-CoA + L-Glutamate <=> CoA + N-Acetyl-L-glutamate (R00259, EC 2.3.1.1). Catalysed by amino-acid N-acetyltransferase: GD604_12750; glutamate N-acetyltransferase / amino-acid N-acetyltransferase: argJ (GD604_15345).
(2) N-Acetyl-L-glutamate => N-Acetyl-L-glutamate 5-phosphate. ATP + N-Acetyl-L-glutamate <=> ADP + N-Acetyl-L-glutamate 5-phosphate (R02649, EC 2.7.2.8). Catalysed by acetylglutamate kinase: argB (GD604_15135).
(3) N-Acetyl-L-glutamate 5-phosphate => N-Acetyl-L-glutamate 5-semialdehyde. N-Acetyl-L-glutamate 5-semialdehyde + Orthophosphate + NADP+ <=> N-Acetyl-L-glutamate 5-phosphate + NADPH + H+ (R03443, EC 1.2.1.38). Catalysed by N-acetyl-gamma-glutamyl-phosphate reductase: GD604_03060.
(4) N-Acetyl-L-glutamate 5-semialdehyde => N-Acetylornithine. N-Acetylornithine + 2-Oxoglutarate <=> N-Acetyl-L-glutamate 5-semialdehyde + L-Glutamate (R02283, EC 2.6.1.11). Catalysed by acetylornithine/N-succinyldiaminopimelate aminotransferase: GD604_16110.
(5) N-Acetylornithine => L-Ornithine. N-Acetylornithine + L-Glutamate <=> L-Ornithine + N-Acetyl-L-glutamate (R02282, EC 2.3.1.35). Catalysed by glutamate N-acetyltransferase / amino-acid N-acetyltransferase: argJ.

Leucine biosynthesis, 2-oxoisovalerate => 2-oxoisocaproate (module M00432, complete in this genome):
(1) 3-Methyl-2-oxobutanoic acid + Acetyl-CoA => alpha-Isopropylmalate. alpha-Isopropylmalate + CoA <=> Acetyl-CoA + 3-Methyl-2-oxobutanoic acid + H2O (R01213, EC 2.3.3.13). Catalysed by 2-isopropylmalate synthase: GD604_04925, GD604_05780, GD604_06695.
(2) alpha-Isopropylmalate => (2R,3S)-3-Isopropylmalate. alpha-Isopropylmalate <=> 2-Isopropylmaleate + H2O (R03968, EC 4.2.1.33). Catalysed by 3-isopropylmalate/(R)-2-methylmalate dehydratase large subunit: leuC (GD604_06700); 3-isopropylmalate/(R)-2-methylmalate dehydratase small subunit: leuD (GD604_06705). Then: (2R,3S)-3-Isopropylmalate <=> 2-Isopropylmaleate + H2O (R04001, EC 4.2.1.33). Catalysed by 3-isopropylmalate/(R)-2-methylmalate dehydratase large subunit: leuC; 3-isopropylmalate/(R)-2-methylmalate dehydratase small subunit: leuD.
(3) (2R,3S)-3-Isopropylmalate => 4-Methyl-2-oxopentanoate. (2R,3S)-3-Isopropylmalate + NAD+ <=> (2S)-2-Isopropyl-3-oxosuccinate + NADH + H+ (R04426, EC 1.1.1.85). Catalysed by 3-isopropylmalate dehydrogenase: leuB (GD604_06710). Then: 4-Methyl-2-oxopentanoate + CO2 <=> (2S)-2-Isopropyl-3-oxosuccinate (R01652). Non-enzymatic.

Isoleucine biosynthesis, pyruvate => 2-oxobutanoate (module M00535, partly present):
(1) Pyruvate => (R)-2-Methylmalate. Reaction R07399. No gene is listed for this step.
(2) (R)-2-Methylmalate => 2-Methylmaleate. (R)-2-Methylmalate <=> 2-Methylmaleate + H2O (R03896, EC 4.2.1.35). Catalysed by 3-isopropylmalate/(R)-2-methylmalate dehydratase large subunit: leuC; 3-isopropylmalate/(R)-2-methylmalate dehydratase small subunit: leuD.
(3) 2-Methylmaleate => D-erythro-3-Methylmalate. 2-Methylmaleate + H2O <=> D-erythro-3-Methylmalate (R03898, EC 4.2.1.35). Catalysed by 3-isopropylmalate/(R)-2-methylmalate dehydratase large subunit: leuC; 3-isopropylmalate/(R)-2-methylmalate dehydratase small subunit: leuD.
(4) D-erythro-3-Methylmalate => 2-Oxobutanoate. 2-Oxobutanoate + CO2 + NADH + H+ <=> D-erythro-3-Methylmalate + NAD+ (R00994, EC 1.1.1.85). Catalysed by 3-isopropylmalate dehydrogenase: leuB.

Further reactions:
* L-Aspartate => 4-Phospho-L-aspartate. ATP + L-Aspartate <=> ADP + 4-Phospho-L-aspartate (R00480, EC 2.7.2.4). Catalysed by aspartate kinase: GD604_04930.
* 4-Phospho-L-aspartate => L-Aspartate 4-semialdehyde. L-Aspartate 4-semialdehyde + Orthophosphate + NADP+ <=> 4-Phospho-L-aspartate + NADPH + H+ (R02291, EC 1.2.1.11). Catalysed by aspartate-semialdehyde dehydrogenase: GD604_11040.
* Links 2-Oxoglutarate + L-Phenylalanine and L-Glutamate + Phenylpyruvate. L-Phenylalanine + 2-Oxoglutarate <=> Phenylpyruvate + L-Glutamate (R00694, EC 2.6.1.1). Catalysed by aspartate aminotransferase: GD604_00560; aspartate aminotransferase: GD604_13665.
* Links 2-Oxoglutarate + L-Tyrosine and L-Glutamate + 3-(4-Hydroxyphenyl)pyruvate. L-Tyrosine + 2-Oxoglutarate <=> 3-(4-Hydroxyphenyl)pyruvate + L-Glutamate (R00734, EC 2.6.1.1). Catalysed by aspartate aminotransferase: GD604_00560; aspartate aminotransferase: GD604_13665.
* 2-Oxoglutarate => Succinyl-CoA. 2 Reduced ferredoxin + Succinyl-CoA + CO2 + 2 H+ <=> 2 Oxidized ferredoxin + 2-Oxoglutarate + CoA (R01197, EC 1.2.7.11, 1.2.7.3). Catalysed by 2-oxoglutarate/2-oxoacid ferredoxin oxidoreductase subunit alpha: vorB (GD604_07170), GD604_10780, GD604_12815; 2-oxoglutarate/2-oxoacid ferredoxin oxidoreductase subunit beta: GD604_07175, GD604_10785, GD604_12810; 2-oxoglutarate ferredoxin oxidoreductase subunit delta: GD604_07165, GD604_10775; 2-oxoglutarate ferredoxin oxidoreductase subunit gamma: GD604_07180, GD604_10790.
* 2-Oxoglutarate => Succinyl-CoA. 2-Oxoglutarate + CoA + NAD+ <=> Succinyl-CoA + CO2 + NADH + H+ (R08549, EC 1.2.1.105). Catalysed by dihydrolipoyl dehydrogenase: GD604_11145.
* 2-Oxoadipate => Glutaryl-CoA. 2-Oxoadipate + CoA + NAD+ <=> Glutaryl-CoA + CO2 + NADH + H+ (R01933, EC 1.2.1.-). Catalysed by dihydrolipoyl dehydrogenase: GD604_11145.
* 2-Oxoadipate <=> L-2-Aminoadipate. L-2-Aminoadipate + 2-Oxoglutarate <=> 2-Oxoadipate + L-Glutamate (R01939, EC 2.6.1.39). Catalysed by 2-aminoadipate transaminase: GD604_13985.
* Pyruvate => Acetyl-CoA. Pyruvate + CoA + NAD+ <=> Acetyl-CoA + CO2 + NADH + H+ (R00209, EC 1.2.1.104). Catalysed by dihydrolipoyl dehydrogenase: GD604_11145.
* Pyruvate => Acetyl-CoA. 2 Reduced ferredoxin + Acetyl-CoA + CO2 + 2 H+ <=> 2 Oxidized ferredoxin + Pyruvate + CoA (R01196, EC 1.2.7.1, 1.2.7.11). Catalysed by pyruvate ferredoxin oxidoreductase alpha subunit: porA (GD604_12025); pyruvate ferredoxin oxidoreductase beta subunit: GD604_12020; pyruvate ferredoxin oxidoreductase delta subunit: porD (GD604_12030); pyruvate ferredoxin oxidoreductase gamma subunit: GD604_11675; 2-oxoglutarate/2-oxoacid ferredoxin oxidoreductase subunit alpha: vorB, GD604_10780, GD604_12815; 2-oxoglutarate/2-oxoacid ferredoxin oxidoreductase subunit beta: GD604_07175, GD604_10785, GD604_12810.
* (S)-2-Acetolactate => (R)-Acetoin. (S)-2-Acetolactate <=> (R)-Acetoin + CO2 (R02948, EC 4.1.1.5). Catalysed by acetolactate decarboxylase: budA (GD604_13970).
* 3-Methyl-2-oxobutanoic acid => 2-Methylpropanoyl-CoA. 3-Methyl-2-oxobutanoic acid + CoA + NAD+ <=> 2-Methylpropanoyl-CoA + CO2 + NADH + H+ (R01210, EC 1.2.1.25). Catalysed by dihydrolipoyl dehydrogenase: GD604_11145.
* 2-Oxobutanoate => Propanoyl-CoA. 2 Oxidized ferredoxin + 2-Oxobutanoate + CoA <=> 2 Reduced ferredoxin + Propanoyl-CoA + CO2 + 2 H+ (R01199, EC 1.2.7.1). Catalysed by pyruvate ferredoxin oxidoreductase alpha subunit: porA; pyruvate ferredoxin oxidoreductase beta subunit: GD604_12020; pyruvate ferredoxin oxidoreductase delta subunit: porD; pyruvate ferredoxin oxidoreductase gamma subunit: GD604_11675.
* 2-Oxobutanoate <=> (S)-2-Aminobutanoate. (S)-2-Aminobutanoate + 2-Oxoglutarate <=> 2-Oxobutanoate + L-Glutamate (R10991, EC 2.6.1.42). Catalysed by branched-chain amino acid aminotransferase: GD604_11695.
* (S)-3-Methyl-2-oxopentanoic acid => (S)-2-Methylbutanoyl-CoA. (S)-3-Methyl-2-oxopentanoic acid + CoA + NAD+ <=> (S)-2-Methylbutanoyl-CoA + CO2 + NADH + H+ (R03171, EC 1.2.1.25). Catalysed by dihydrolipoyl dehydrogenase: GD604_11145.
* Oxaloacetate <=> L-Aspartate. L-Aspartate + 2-Oxoglutarate <=> Oxaloacetate + L-Glutamate (R00355, EC 2.6.1.1). Catalysed by aspartate aminotransferase: GD604_00560; aspartate aminotransferase: GD604_13665.
* alpha-Isopropylmalate => (2R,3S)-3-Isopropylmalate. (2R,3S)-3-Isopropylmalate <=> alpha-Isopropylmalate (R10170, EC 4.2.1.33). Catalysed by 3-isopropylmalate/(R)-2-methylmalate dehydratase large subunit: leuC; 3-isopropylmalate/(R)-2-methylmalate dehydratase small subunit: leuD.
* (2R,3S)-3-Isopropylmalate => 4-Methyl-2-oxopentanoate. (2R,3S)-3-Isopropylmalate + NAD+ <=> 4-Methyl-2-oxopentanoate + CO2 + NADH + H+ (R10052, EC 1.1.1.85). Catalysed by 3-isopropylmalate dehydrogenase: leuB.
* 4-Methyl-2-oxopentanoate <=> L-Leucine. L-Leucine + 2-Oxoglutarate <=> 4-Methyl-2-oxopentanoate + L-Glutamate (R01090, EC 2.6.1.42). Catalysed by branched-chain amino acid aminotransferase: GD604_11695.
* 4-Methyl-2-oxopentanoate => 3-Methylbutanoyl-CoA. 4-Methyl-2-oxopentanoate + CoA + NAD+ <=> 3-Methylbutanoyl-CoA + CO2 + NADH + H+ (R01651, EC 1.2.1.25). Catalysed by dihydrolipoyl dehydrogenase: GD604_11145.
* L-Alanine <=> Pyruvate. L-Alanine + Glyoxylate <=> Pyruvate + Glycine (R00369, EC 2.6.1.-). Catalysed by 2-aminoadipate transaminase: GD604_13985.
* 2-(2'-Methylthio)ethylmalic acid <=> 3-(2'-Methylthio)ethylmalic acid (R08620, EC 4.2.1.170). Catalysed by 3-isopropylmalate/(R)-2-methylmalate dehydratase large subunit: leuC.
* Links 2-Oxo-5-methylthiopentanoic acid and Homomethionine. 2-Oxo-5-methylthiopentanoic acid + L-Amino acid <=> Homomethionine + 2-Oxo acid (R08622, EC 2.6.1.-). Catalysed by branched-chain amino acid aminotransferase: GD604_11695.
* 2-(3'-Methylthio)propylmalic acid <=> 3-(3'-Methylthio)propylmalic acid (R08624, EC 4.2.1.170). Catalysed by 3-isopropylmalate/(R)-2-methylmalate dehydratase large subunit: leuC.
* Links 2-Oxo-6-methylthiohexanoic acid and Dihomomethionine. 2-Oxo-6-methylthiohexanoic acid + L-Amino acid <=> Dihomomethionine + 2-Oxo acid (R08626, EC 2.6.1.-). Catalysed by branched-chain amino acid aminotransferase: GD604_11695.
* 2-(4'-Methylthio)butylmalic acid <=> 3-(4'-Methylthio)butylmalic acid (R08628, EC 4.2.1.170). Catalysed by 3-isopropylmalate/(R)-2-methylmalate dehydratase large subunit: leuC.
* 2-(5'-Methylthio)pentylmalic acid <=> 3-(5'-Methylthio)pentylmalic acid (R08634, EC 4.2.1.170). Catalysed by 3-isopropylmalate/(R)-2-methylmalate dehydratase large subunit: leuC.
* 2-(6'-Methylthio)hexylmalic acid <=> 3-(6'-Methylthio)hexylmalic acid (R08641, EC 4.2.1.170). Catalysed by 3-isopropylmalate/(R)-2-methylmalate dehydratase large subunit: leuC.
* 2-(7'-Methylthio)heptylmalic acid <=> 3-(7'-Methylthio)heptylmalic acid (R08645, EC 4.2.1.170). Catalysed by 3-isopropylmalate/(R)-2-methylmalate dehydratase large subunit: leuC.

Modules complete in this genome:
* Valine/isoleucine biosynthesis, pyruvate => valine / 2-oxobutanoate => isoleucine (M00019)
* Ornithine biosynthesis, glutamate => ornithine (M00028)
* Citrate cycle, first carbon oxidation, oxaloacetate => 2-oxoglutarate (M00010)
* Leucine biosynthesis, 2-oxoisovalerate => 2-oxoisocaproate (M00432)
* Pyruvate oxidation, pyruvate => acetyl-CoA (M00307)
